Glutamate metabolism in Streptococcus agalactiae GB00300
Subsystem of AGORA2 Streptococcus agalactiae GB00300, a genome-scale metabolic model of Streptococcus agalactiae GB00300, version 2.01. It holds 6 reactions and 6 genes.

- D-Glutamate <-> L-glutamate in the cytosol. glutamate racemase (EC 5.1.1.3), encoded by 1154915.3.470.peg.
- 2-Oxoglutarate + L-alanine <-> L-glutamate + Pyruvate in the cytosol. L-Alanine Transaminase (EC 2.6.1.2), encoded by 1154915.3.399.peg.
- ATP + L-glutamate + H+ <-> ADP + L-Glutamyl 1-phosphate in the cytosol. ATP:L-glutamate 1-phosphotransferase, encoded by QOR44_RS08600 [WP_001096753.1] or SAG0324_RS120965.
- ATP + L-glutamate + Ammonium -> ADP + L-glutamine + H+ + phosphate in the cytosol. Glutamine Synthetase (EC 6.3.1.2), encoded by 1154915.3.298_18.peg.
- L-glutamate + H2O + NADP+ <-> 2-Oxoglutarate + H+ + NADPH + Ammonium in the cytosol. glutamate dehydrogenase (NADP) (EC 1.4.1.4), encoded by 1154915.3.2061_8.peg.
- 1-Pyrroline-5-carboxylate + 2 H2O + NAD+ -> L-glutamate + H+ + NADH in the cytosol. 1-pyrroline-5-carboxylate dehydrogenase (EC 1.5.1.12), no gene assigned.